Glycerophospholipid metabolism in Escherichia coli DEC11C (part 2 of 2)
Subsystem of AGORA2 Escherichia coli DEC11C, a genome-scale metabolic model of Escherichia coli DEC11C, version 2.01. It holds 203 reactions and 72 genes.

- 1-isotetradecanoyl-sn-glycerol 3-phosphate (12-methyl-tridecanoyl, iso-C14) + fa1coa,Iso-C14:0 CoA Isotetradecanoyl-CoA => CoA + H+ + 1,2-diisotetradecanoyl-sn-glycerol 3-phosphate (12-methyl-tridecanoyl, iso-C14) in the cytosol. isotetradecanoyl-1-acylglycerol-3-phosphate O-acyltransferase (EC 2.3.1.51), encoded by BD61_RS08945 or WP_000965712.1.
- CTP + H+ + 1,2-diisotetradecanoyl-sn-glycerol 3-phosphate (12-methyl-tridecanoyl, iso-C14) => CDP-1,2-diisotetradecanoylglycerol (12-methyl-tridecanoyl, iso-C14) + Diphosphate in the cytosol. isotetradecanoyl-phosphatidate cytidylyltransferase (EC 2.7.7.41), encoded by BD61_RS17890 or BD61_RS24560 or WP_000922446.1.
- CDP-1,2-diisotetradecanoylglycerol (12-methyl-tridecanoyl, iso-C14) + Glycerol 3-phosphate => CMP + H+ + Phosphatidylglycerophosphate (12-methyltridecanoyl, iso-C14) in the cytosol. isotetradecanoyl-CDPdiacylglycerolsn-glycerol-3-phosphate 3-phosphatidyltransferase (EC 2.7.8.5), encoded by WP_001160187.1 or BD61_RS17895 or BD61_RS15000.
- H2O + Phosphatidylglycerophosphate (12-methyltridecanoyl, iso-C14) => Phosphatidylglycerol (12-methyltridecanoyl, iso-C14) + phosphate in the cytosol. isotetradecanoyl-Phosphatidylglycerophosphate phosphohydrolase (EC 3.1.3.27), encoded by (WP_000154044.1 or BD61_RS23255) or (BD61_RS18355 or WP_001256538.1).
- CDP-1,2-diisotetradecanoylglycerol (12-methyl-tridecanoyl, iso-C14) + L-serine => CMP + H+ + Phosphatidylserine (12-methyl-tridecanoyl, iso-C14) in the cytosol. isotetradecanoyl-CDPdiacylglycerol-serine O-phosphatidyltransferase (EC 2.7.8.8), encoded by BD61_RS11370.
- H+ + Phosphatidylserine (12-methyl-tridecanoyl, iso-C14) => CO2 + Phosphatidylethanolamine (12-methyl-tridecanoyl, iso-C14) in the cytosol. isotetradecanoyl-phosphatidylserine decarboxylase (EC 4.1.1.65), encoded by BD61_RS02895.
- Glycerol 3-phosphate + H+ + fa3coa,Iso-C15:0 CoA Isopentadecanoyl-CoA => 1-isopentadecanoyl-sn-glycerol 3-phosphate (13-methyl-tetradecanoyl, iso-C15) + CoA in the cytosol. isopentadecanoyl-glycerol-3-phosphate O-acyltransferase (EC 2.3.1.15), encoded by (WP_001272796.1 or BD61_RS03475) or (BD61_RS08755 and BD61_RS19540).
- 1-isopentadecanoyl-sn-glycerol 3-phosphate (13-methyl-tetradecanoyl, iso-C15) + fa3coa,Iso-C15:0 CoA Isopentadecanoyl-CoA => CoA + H+ + 1,2-diisopentadecanoyl-sn-glycerol 3-phosphate (13-methyl-tetradecanoyl, iso-C15) in the cytosol. isopentadecanoyl-1-acylglycerol-3-phosphate O-acyltransferase (EC 2.3.1.51), encoded by BD61_RS08945 or WP_000965712.1.
- CTP + H+ + 1,2-diisopentadecanoyl-sn-glycerol 3-phosphate (13-methyl-tetradecanoyl, iso-C15) => CDP-1,2-diisopentadecanoylglycerol (13-methyl-tetradecanoyl, iso-C15) + Diphosphate in the cytosol. isopentadecanoyl-phosphatidate cytidylyltransferase (EC 2.7.7.41), encoded by BD61_RS24560 or BD61_RS17890 or WP_000922446.1.
- CDP-1,2-diisopentadecanoylglycerol (13-methyl-tetradecanoyl, iso-C15) + Glycerol 3-phosphate => CMP + H+ + Phosphatidylglycerophosphate (13-methyltetradecanoyl, iso-C15) in the cytosol. isopentadecanoyl-CDPdiacylglycerolsn-glycerol-3-phosphate 3-phosphatidyltransferase (EC 2.7.8.5), encoded by WP_001160187.1 or BD61_RS17895 or BD61_RS15000.
- H2O + Phosphatidylglycerophosphate (13-methyltetradecanoyl, iso-C15) => Phosphatidylglycerol (13-methyltetradecanoyl, iso-C15) + phosphate in the cytosol. isopentadecanoyl-Phosphatidylglycerophosphate phosphohydrolase (EC 3.1.3.27), encoded by (BD61_RS23255 or WP_000154044.1) or (WP_001256538.1 or BD61_RS18355).
- CDP-1,2-diisopentadecanoylglycerol (13-methyl-tetradecanoyl, iso-C15) + L-serine => CMP + H+ + Phosphatidylserine (13-methyl-tetradecanoyl, iso-C15) in the cytosol. isopentadecanoyl-CDPdiacylglycerol-serine O-phosphatidyltransferase (EC 2.7.8.8), encoded by BD61_RS11370.
- H+ + Phosphatidylserine (13-methyl-tetradecanoyl, iso-C15) => CO2 + Phosphatidylethanolamine (13-methyl-tetradecanoyl, iso-C15) in the cytosol. isopentadecanoyl-phosphatidylserine decarboxylase (EC 4.1.1.65), encoded by BD61_RS02895.
- Glycerol 3-phosphate + H+ + fa6coa,Iso-C16:0 CoA Isohexadecanoyl-CoA => 1-isohexadecanoyl-sn-glycerol 3-phosphate (14-methyl-pentadecanoyl, iso-C16) + CoA in the cytosol. isohexadecanoyl-glycerol-3-phosphate O-acyltransferase (EC 2.3.1.15), encoded by (BD61_RS03475 or WP_001272796.1) or (BD61_RS19540 and BD61_RS08755).
- 1-isohexadecanoyl-sn-glycerol 3-phosphate (14-methyl-pentadecanoyl, iso-C16) + fa6coa,Iso-C16:0 CoA Isohexadecanoyl-CoA => CoA + H+ + 1,2-diisohexadecanoyl-sn-glycerol 3-phosphate (14-methyl-pentadecanoyl, iso-C16) in the cytosol. isohexadecanoyl-1-acylglycerol-3-phosphate O-acyltransferase (EC 2.3.1.51), encoded by WP_000965712.1 or BD61_RS08945.
- CTP + H+ + 1,2-diisohexadecanoyl-sn-glycerol 3-phosphate (14-methyl-pentadecanoyl, iso-C16) => CDP-1,2-diisohexadecanoylglycerol (14-methyl-pentadecanoyl, iso-C16) + Diphosphate in the cytosol. isohexadecanoyl-phosphatidate cytidylyltransferase (EC 2.7.7.41), encoded by WP_000922446.1 or BD61_RS24560 or BD61_RS17890.
- CDP-1,2-diisohexadecanoylglycerol (14-methyl-pentadecanoyl, iso-C16) + Glycerol 3-phosphate => CMP + H+ + Phosphatidylglycerophosphate (14-methylpentadecanoyl, iso-C16) in the cytosol. isohexadecanoyl-CDPdiacylglycerolsn-glycerol-3-phosphate 3-phosphatidyltransferase (EC 2.7.8.5), encoded by BD61_RS15000 or BD61_RS17895 or WP_001160187.1.
- H2O + Phosphatidylglycerophosphate (14-methylpentadecanoyl, iso-C16) => Phosphatidylglycerol (14-methylpentadecanoyl, iso-C16) + phosphate in the cytosol. isohexadecanoyl-Phosphatidylglycerophosphate phosphohydrolase (EC 3.1.3.27), encoded by (BD61_RS23255 or WP_000154044.1) or (BD61_RS18355 or WP_001256538.1).
- CDP-1,2-diisohexadecanoylglycerol (14-methyl-pentadecanoyl, iso-C16) + L-serine => CMP + H+ + Phosphatidylserine (14-methyl-pentadecanoyl, iso-C16) in the cytosol. isohexadecanoyl-CDPdiacylglycerol-serine O-phosphatidyltransferase (EC 2.7.8.8), encoded by BD61_RS11370.
- H+ + Phosphatidylserine (14-methyl-pentadecanoyl, iso-C16) => CO2 + Phosphatidylethanolamine (14-methyl-pentadecanoyl, iso-C16) in the cytosol. isohexadecanoyl-phosphatidylserine decarboxylase (EC 4.1.1.65), encoded by BD61_RS02895.
- Glycerol 3-phosphate + fa11coa, Iso-C17:0 CoA Isoheptadecanoyl-CoA => 1-isoheptadecanoyl-sn-glycerol 3-phosphate (15-methyl-hexadecanoyl, iso-C17) + CoA in the cytosol. isoheptadecanoyl-glycerol-3-phosphate O-acyltransferase (EC 2.3.1.15), encoded by (BD61_RS03475 or WP_001272796.1) or (BD61_RS19540 and BD61_RS08755).
- 1-isoheptadecanoyl-sn-glycerol 3-phosphate (15-methyl-hexadecanoyl, iso-C17) + fa11coa, Iso-C17:0 CoA Isoheptadecanoyl-CoA => CoA + 1,2-diisoheptadecanoyl-sn-glycerol 3-phosphate (15-methyl-hexadecanoyl, iso-C17) in the cytosol. isoheptadecanoyl-1-acylglycerol-3-phosphate O-acyltransferase (EC 2.3.1.51), encoded by WP_000965712.1 or BD61_RS08945.
- CTP + H+ + 1,2-diisoheptadecanoyl-sn-glycerol 3-phosphate (15-methyl-hexadecanoyl, iso-C17) => CDP-1,2-diisoheptadecanoylglycerol (15-methyl-hexadecanoyl, iso-C17) + Diphosphate in the cytosol. isoheptadecanoyl-phosphatidate cytidylyltransferase (EC 2.7.7.41), encoded by WP_000922446.1 or BD61_RS17890 or BD61_RS24560.
- CDP-1,2-diisoheptadecanoylglycerol (15-methyl-hexadecanoyl, iso-C17) + Glycerol 3-phosphate => CMP + H+ + Phosphatidylglycerophosphate (15-methyl-hexadecanoyl, iso-C17) in the cytosol. isoheptadecanoyl-CDPdiacylglycerolsn-glycerol-3-phosphate 3-phosphatidyltransferase (EC 2.7.8.5), encoded by WP_001160187.1 or BD61_RS17895 or BD61_RS15000.
- H2O + Phosphatidylglycerophosphate (15-methyl-hexadecanoyl, iso-C17) => Phosphatidylglycerol (15-methyl-hexadecanoyl, iso-C17) + phosphate in the cytosol. isoheptadecanoyl-Phosphatidylglycerophosphate phosphohydrolase (EC 3.1.3.27), encoded by (BD61_RS23255 or WP_000154044.1) or (WP_001256538.1 or BD61_RS18355).
- CDP-1,2-diisoheptadecanoylglycerol (15-methyl-hexadecanoyl, iso-C17) + L-serine => CMP + H+ + Phosphatidylserine (15-methyl-hexadecanoyl, iso-C17) in the cytosol. isoheptadecanoyl-CDPdiacylglycerol-serine O-phosphatidyltransferase (EC 2.7.8.8), encoded by BD61_RS11370.
- H+ + Phosphatidylserine (15-methyl-hexadecanoyl, iso-C17) => CO2 + Phosphatidylethanolamine (15-methyl-hexadecanoyl, iso-C17) in the cytosol. isoheptadecanoyl-phosphatidylserine decarboxylase (EC 4.1.1.65), encoded by BD61_RS02895.
- Glycerol 3-phosphate + NAD+ <=> Dihydroxyacetone phosphate + H+ + NADH in the cytosol. Glycerol-3-Phosphate Dehydrogenase (NAD) (EC 1.1.1.94), encoded by BD61_RS05555 or BD61_RS05555.
- Dihydroxyacetone phosphate + H2O => glycerone + phosphate in the cytosol. Alkaline Phosphatase (EC 3.1.3.1), encoded by (BD61_RS23415 or WP_000814412.1) or WP_000114234.1.
- Acyl coenzyme A + Dihydroxyacetone phosphate <=> 1-acylglycerone 3-phosphate(2-) + CoA + H+ in the cytosol. Acyl-CoA:glycerone-phosphate O-acyltransferase, encoded by WP_001122789.1 or BD61_RS03645.
- Glycerol 3-phosphate + NADP+ => Dihydroxyacetone phosphate + H+ + NADPH in the cytosol. glycerol-3-phosphate dehydrogenase (NADP) (EC 1.1.1.94), encoded by BD61_RS05555 or BD61_RS05555.
- Glycerol 3-phosphate + Ubiquinone-8 => Dihydroxyacetone phosphate + Ubiquinol-8 in the cytosol. glycerol-3-phosphate dehydrogenase (ubiquinone-8) (EC 1.1.99.5), encoded by WP_000448139.1.
- Glycerol 3-phosphate + Menaquinone 8 => Dihydroxyacetone phosphate + Menaquinol 8 in the cytosol. glycerol-3-phosphate dehydrogenase (menaquinone-8) (EC 1.1.99.5), encoded by BD61_RS06740 or ((BD61_RS13170 or WP_001209921.1) and (BD61_RS13175 or WP_000857249.1)).
- 2-Demethylmenaquinone 8 + Glycerol 3-phosphate => 2-Demethylmenaquinol 8 + Dihydroxyacetone phosphate in the cytosol. glycerol-3-phosphate dehydrogenase (demethylmenaquinone-8) (EC 1.1.99.5), encoded by BD61_RS06740 or ((BD61_RS13170 or WP_001209921.1) and (WP_000857249.1 or BD61_RS13175)).
- FAD + Glycerol 3-phosphate => Dihydroxyacetone phosphate + FADH2 in the cytosol. glycerol 3 phosphate dehydrogenase FAD irreversible, encoded by (BD61_RS13170 or WP_001209921.1) or BD61_RS06740 or (BD61_RS13175 or WP_000857249.1) or WP_000448139.1.
- CDP-1,2-ditetradecanoylglycerol + L-serine => CMP + H+ + phosphatidylserine (ditetradecanoyl, n-C14:0) in the cytosol. Phosphatidylserine syntase (n-C14:0) (EC 2.7.8.8), encoded by BD61_RS11370.
- H+ + phosphatidylserine (ditetradecanoyl, n-C14:0) => CO2 + phosphatidylethanolamine (ditetradecanoyl, n-C14:0) in the cytosol. Phosphatidylserine decarboxylase (n-C14:0) (EC 4.1.1.65), encoded by BD61_RS02895.
- N-Acyl-L-amino acid + H2O <=> R total + H+ + L-2-Amino acid in the cytosol. N-Acyl-L-amino-acid amidohydrolase, encoded by WP_001277801.1.
- ATP + CoA + Pimelate => AMP + Pimeloyl-CoA + Diphosphate in the cytosol. 6-carboxyhexanoate-CoA ligase (EC 6.2.1.14), no gene assigned.
- 1,2-Diacyl-sn-glycerol (didodecanoyl, n-C12:0) + ATP => ADP + H+ + 1,2-didodecanoyl-sn-glycerol 3-phosphate in the cytosol. diacylglycerol kinase (n-C12:0) (EC 2.7.1.107), encoded by WP_000024297.1 or BD61_RS03470 or WP_000002907.1 or BD61_RS08515.
- 1,2-Diacyl-sn-glycerol (ditetradecanoyl, n-C14:0) + ATP => ADP + H+ + 1,2-ditetradecanoyl-sn-glycerol 3-phosphate in the cytosol. diacylglycerol kinase (n-C14:0) (EC 2.7.1.107), encoded by BD61_RS08515 or WP_000002907.1 or BD61_RS03470 or WP_000024297.1.
- 1,2-Diacyl-sn-glycerol (ditetradec-7-enoyl, n-C14:1) + ATP => ADP + H+ + 1,2-ditetradec-7-enoyl-sn-glycerol 3-phosphate in the cytosol. diacylglycerol kinase (n-C14:1) (EC 2.7.1.107), encoded by BD61_RS03470 or WP_000024297.1 or BD61_RS08515 or WP_000002907.1.
- 1,2-Diacyl-sn-glycerol (dihexadecanoyl, n-C16:0) + ATP => ADP + H+ + 1,2-dihexadecanoyl-sn-glycerol 3-phosphate in the cytosol. diacylglycerol kinase (n-C16:0) (EC 2.7.1.107), encoded by BD61_RS08515 or WP_000002907.1 or BD61_RS03470 or WP_000024297.1.
- 1,2-Diacyl-sn-glycerol (dihexadec-9-enoyl, n-C16:1) + ATP => ADP + H+ + 1,2-dihexadec-9-enoyl-sn-glycerol 3-phosphate in the cytosol. diacylglycerol kinase (n-C16:1) (EC 2.7.1.107), encoded by WP_000024297.1 or BD61_RS03470 or WP_000002907.1 or BD61_RS08515.
- 1,2-Diacyl-sn-glycerol (dioctadecanoyl, n-C18:0) + ATP => ADP + H+ + 1,2-dioctadecanoyl-sn-glycerol 3-phosphate in the cytosol. diacylglycerol kinase (n-C18:0) (EC 2.7.1.107), encoded by WP_000002907.1 or BD61_RS08515 or BD61_RS03470 or WP_000024297.1.
- 1,2-Diacyl-sn-glycerol (dioctadec-11-enoyl, n-C18:1) + ATP => ADP + H+ + 1,2-dioctadec-11-enoyl-sn-glycerol 3-phosphate in the cytosol. diacylglycerol kinase (n-C18:1) (EC 2.7.1.107), encoded by BD61_RS03470 or WP_000024297.1 or BD61_RS08515 or WP_000002907.1.
- (2-Aminoethyl)phosphonate + CTP + H+ => CMP-2-aminoethylphosphonate + Diphosphate in the cytosol. Ethanolamine-Phosphate Cytidylyltransferase (EC 2.7.7.14), encoded by BD61_RS22035.
- sn-Glycero-3-phosphocholine + H2O => Choline + Glycerol 3-phosphate + H+ in the cytosol. Glycerophosphodiester Phosphodiesterase (Glycerophosphocholine) (EC 3.1.4.2, 3.1.4.46), encoded by (BD61_RS06620 or WP_000768973.1 or WP_000073590.1) or BD61_RS13185.
- Choline + NADP+ <=> betaine aldehyde + H+ + NADPH in the cytosol. Choline dehydrogenase (NADP), encoded by BD61_RS05660 or BD61_RS23685 or WP_000855625.1 or WP_000737339.1 or BD61_RS18750 or BD61_RS02370 or BD61_RS17565.
- cholesterol + Phosphatidylcholine => lysophosphatidylcholine + cholesterol ester in the cytosol. Phosphatidylcholine:Sterol O-Acyltransferase (EC 2.3.1.43), encoded by WP_000524972.1 or BD61_RS21360 or WP_000118827.1.
- 2-Acyl-Sn-Glycero-3-Phosphocholine <=> lysophosphatidylcholine in the cytosol. Lysolecithin 2,3-acylmutase, encoded by WP_000071134.1 or BD61_RS07860.
- 1,2-Dianteisoheptadecanoyl-sn-glycerol + ATP => ADP + H+ + 1,2-dianteisoheptadecanoyl-sn-glycerol 3-phosphate (14-methyl-hexadecanoyl, anteiso-C17) in the cytosol. anteisoheptadecanoyl-Diacylglycerol kinase (EC 2.7.1.107), encoded by BD61_RS08515 or WP_000002907.1 or BD61_RS03470 or WP_000024297.1.
- 1,2-Dianteisopentadecanoyl-sn-glycerol + ATP => ADP + H+ + 1,2-dianteisopentadecanoyl-sn-glycerol 3-phosphate (12-methyl-tetradecanoyl, anteiso-C15) in the cytosol. anteisopentadecanoyl-Diacylglycerol kinase (EC 2.7.1.107), encoded by BD61_RS08515 or WP_000002907.1 or WP_000024297.1 or BD61_RS03470.
- 1,2-Diisoheptadecanoyl-sn-glycerol + ATP => ADP + H+ + 1,2-diisoheptadecanoyl-sn-glycerol 3-phosphate (15-methyl-hexadecanoyl, iso-C17) in the cytosol. isoheptadecanoyl-Diacylglycerol kinase (EC 2.7.1.107), encoded by WP_000002907.1 or BD61_RS08515 or BD61_RS03470 or WP_000024297.1.
- 1,2-Diisohexadecanoyl-sn-glycerol + ATP => ADP + H+ + 1,2-diisohexadecanoyl-sn-glycerol 3-phosphate (14-methyl-pentadecanoyl, iso-C16) in the cytosol. isohexadecanoyl-Diacylglycerol kinase (EC 2.7.1.107), encoded by WP_000024297.1 or BD61_RS03470 or BD61_RS08515 or WP_000002907.1.
- 1,2-Diisopentadecanoyl-sn-glycerol + ATP => ADP + H+ + 1,2-diisopentadecanoyl-sn-glycerol 3-phosphate (13-methyl-tetradecanoyl, iso-C15) in the cytosol. isopentadecanoyl-Diacylglycerol kinase (EC 2.7.1.107), encoded by WP_000024297.1 or BD61_RS03470 or WP_000002907.1 or BD61_RS08515.
- 1,2-Diisotetradecanoyl-sn-glycerol + ATP => ADP + H+ + 1,2-diisotetradecanoyl-sn-glycerol 3-phosphate (12-methyl-tridecanoyl, iso-C14) in the cytosol. isotetradecanoyl-Diacylglycerol kinase (EC 2.7.1.107), encoded by BD61_RS08515 or WP_000002907.1 or BD61_RS03470 or WP_000024297.1.
- 1-Acyl-sn-glycero-3-phosphoethanolamine (n-C12:0) + H2O => laurate + sn-Glycero-3-phosphoethanolamine + H+ in the cytosol. Lysophospholipase L1 (2-acylglycerophosphoethanolamine, n-C12:0) (EC 3.1.1.5), encoded by WP_000487654.1 or BD61_RS04415.
- sn-Glycero-3-phosphoethanolamine + H2O => Ethanolamine + Glycerol 3-phosphate + H+ in the cytosol. Glycerophosphodiester phosphodiesterase (Glycerophosphoethanolamine) (EC 3.1.4.46), encoded by (WP_000768973.1 or WP_000073590.1 or BD61_RS06620) or BD61_RS13185.
- 1-Acyl-sn-glycero-3-phosphoethanolamine (n-C14:0) + H2O => sn-Glycero-3-phosphoethanolamine + H+ + tetradecanoate (n-C14:0) in the cytosol. Lysophospholipase L1 (2-acylglycerophosphoethanolamine, n-C14:0) (EC 3.1.1.5), encoded by BD61_RS04415 or WP_000487654.1.
- 1-Acyl-sn-glycero-3-phosphoethanolamine (n-C14:1) + H2O => sn-Glycero-3-phosphoethanolamine + H+ + tetradecenoate (n-C14:1) in the cytosol. Lysophospholipase L1 (2-acylglycerophosphoethanolamine, n-C14:1) (EC 3.1.1.5), encoded by WP_000487654.1 or BD61_RS04415.
- 1-Acyl-sn-glycero-3-phosphoethanolamine (n-C16:0) + H2O => sn-Glycero-3-phosphoethanolamine + H+ + Hexadecanoate (n-C16:0) in the cytosol. Lysophospholipase L1 (2-acylglycerophosphoethanolamine, n-C16:0) (EC 3.1.1.5), encoded by BD61_RS04415 or WP_000487654.1.
- 1-Acyl-sn-glycero-3-phosphoethanolamine (n-C16:1) + H2O => sn-Glycero-3-phosphoethanolamine + H+ + Hexadecenoate (n-C16:1) in the cytosol. Lysophospholipase L1 (2-acylglycerophosphoethanolamine, n-C16:1) (EC 3.1.1.5), encoded by WP_000487654.1 or BD61_RS04415.
- 1-Acyl-sn-glycero-3-phosphoethanolamine (n-C18:0) + H2O => sn-Glycero-3-phosphoethanolamine + H+ + octadecanoate (n-C18:0) in the cytosol. Lysophospholipase L1 (2-acylglycerophosphoethanolamine, n-C18:0) (EC 3.1.1.5), encoded by WP_000487654.1 or BD61_RS04415.
- 1-Acyl-sn-glycero-3-phosphoethanolamine (n-C18:1) + H2O => sn-Glycero-3-phosphoethanolamine + H+ + octadecenoate (n-C18:1) in the cytosol. Lysophospholipase L1 (2-acylglycerophosphoethanolamine, n-C18:1) (EC 3.1.1.5), encoded by BD61_RS04415 or WP_000487654.1.
- 1-Acyl-sn-glycero-3-phosphoglycerol (n-C12:0) + H2O => laurate + Glycerophosphoglycerol + H+ in the cytosol. Lysophospholipase L1 (2-acylglycerophosphoglycerol, n-C12:0) (EC 3.1.1.5), encoded by WP_000487654.1 or BD61_RS04415.
- Glycerophosphoglycerol + H2O => Glycerol 3-phosphate + Glycerol + H+ in the cytosol. Glycerophosphodiester phosphodiesterase (Glycerophosphoglycerol) (EC 3.1.4.46), encoded by (WP_000768973.1 or WP_000073590.1 or BD61_RS06620) or BD61_RS13185.
- 1-Acyl-sn-glycero-3-phosphoglycerol (n-C14:0) + H2O => Glycerophosphoglycerol + H+ + tetradecanoate (n-C14:0) in the cytosol. Lysophospholipase L1 (2-acylglycerophosphoglycerol, n-C14:0) (EC 3.1.1.5), encoded by BD61_RS04415 or WP_000487654.1.
- 1-Acyl-sn-glycero-3-phosphoglycerol (n-C14:1) + H2O => Glycerophosphoglycerol + H+ + tetradecenoate (n-C14:1) in the cytosol. Lysophospholipase L1 (2-acylglycerophosphoglycerol, n-C14:1) (EC 3.1.1.5), encoded by BD61_RS04415 or WP_000487654.1.
- 1-Acyl-sn-glycero-3-phosphoglycerol (n-C16:0) + H2O => Glycerophosphoglycerol + H+ + Hexadecanoate (n-C16:0) in the cytosol. Lysophospholipase L1 (2-acylglycerophosphoglycerol, n-C16:0) (EC 3.1.1.5), encoded by BD61_RS04415 or WP_000487654.1.
- 1-Acyl-sn-glycero-3-phosphoglycerol (n-C16:1) + H2O => Glycerophosphoglycerol + H+ + Hexadecenoate (n-C16:1) in the cytosol. Lysophospholipase L1 (2-acylglycerophosphoglycerol, n-C16:1) (EC 3.1.1.5), encoded by WP_000487654.1 or BD61_RS04415.
- 1-Acyl-sn-glycero-3-phosphoglycerol (n-C18:0) + H2O => Glycerophosphoglycerol + H+ + octadecanoate (n-C18:0) in the cytosol. Lysophospholipase L1 (2-acylglycerophosphoglycerol, n-C18:0) (EC 3.1.1.5), encoded by BD61_RS04415 or WP_000487654.1.
- 1-Acyl-sn-glycero-3-phosphoglycerol (n-C18:1) + H2O => Glycerophosphoglycerol + H+ + octadecenoate (n-C18:1) in the cytosol. Lysophospholipase L1 (2-acylglycerophosphoglycerol, n-C18:1) (EC 3.1.1.5), encoded by BD61_RS04415 or WP_000487654.1.
- 2-dodecanoyl-sn-glycerol 3-phosphate + H2O => laurate + Glycerol 3-phosphate + 2 H+ in the cytosol. Lysophospholipase L2 (2-acylglycerophosphotidate, n-C12:0) (EC 3.1.1.5), encoded by WP_000487654.1 or BD61_RS04415.
- 2-tetradecanoyl-sn-glycerol 3-phosphate + H2O => Glycerol 3-phosphate + 2 H+ + tetradecanoate (n-C14:0) in the cytosol. Lysophospholipase L2 (2-acylglycerophosphotidate, n-C14:0) (EC 3.1.1.5), encoded by WP_000487654.1 or BD61_RS04415.
- 2-tetradec-7-enoyl-sn-glycerol 3-phosphate + H2O => Glycerol 3-phosphate + 2 H+ + tetradecenoate (n-C14:1) in the cytosol. Lysophospholipase L2 (2-acylglycerophosphotidate, n-C14:1) (EC 3.1.1.5), encoded by WP_000487654.1 or BD61_RS04415.
- 2-hexadecanoyl-sn-glycerol 3-phosphate + H2O => Glycerol 3-phosphate + 2 H+ + Hexadecanoate (n-C16:0) in the cytosol. Lysophospholipase L2 (2-acylglycerophosphotidate, n-C16:0) (EC 3.1.1.5), encoded by BD61_RS04415 or WP_000487654.1.
- 2-hexadec-9-enoyl-sn-glycerol 3-phosphate + H2O => Glycerol 3-phosphate + 2 H+ + Hexadecenoate (n-C16:1) in the cytosol. Lysophospholipase L2 (2-acylglycerophosphotidate, n-C16:1) (EC 3.1.1.5), encoded by WP_000487654.1 or BD61_RS04415.
- 2-octadecanoyl-sn-glycerol 3-phosphate + H2O => Glycerol 3-phosphate + 2 H+ + octadecanoate (n-C18:0) in the cytosol. Lysophospholipase L2 (2-acylglycerophosphotidate, n-C18:0) (EC 3.1.1.5), encoded by WP_000487654.1 or BD61_RS04415.
- 2-octadec-11-enoyl-sn-glycerol 3-phosphate + H2O => Glycerol 3-phosphate + 2 H+ + octadecenoate (n-C18:1) in the cytosol. Lysophospholipase L2 (2-acylglycerophosphotidate, n-C18:1) (EC 3.1.1.5), encoded by BD61_RS04415 or WP_000487654.1.
- 2-Acyl-sn-glycero-3-phosphoethanolamine (n-C12:0) + H2O => laurate + sn-Glycero-3-phosphoethanolamine + H+ in the cytosol. Lysophospholipase L2 (2-acylglycerophosphoethanolamine, n-C12:0) (EC 3.1.1.5), encoded by WP_000487654.1 or BD61_RS04415.
- 2-Acyl-sn-glycero-3-phosphoethanolamine (n-C14:0) + H2O => sn-Glycero-3-phosphoethanolamine + H+ + tetradecanoate (n-C14:0) in the cytosol. Lysophospholipase L2 (2-acylglycerophosphoethanolamine, n-C14:0) (EC 3.1.1.5), encoded by WP_000487654.1 or BD61_RS04415.
- 2-Acyl-sn-glycero-3-phosphoethanolamine (n-C14:1) + H2O => sn-Glycero-3-phosphoethanolamine + H+ + tetradecenoate (n-C14:1) in the cytosol. Lysophospholipase L2 (2-acylglycerophosphoethanolamine, n-C14:1) (EC 3.1.1.5), encoded by WP_000487654.1 or BD61_RS04415.
- 2-Acyl-sn-glycero-3-phosphoethanolamine (n-C16:0) + H2O => sn-Glycero-3-phosphoethanolamine + H+ + Hexadecanoate (n-C16:0) in the cytosol. Lysophospholipase L2 (2-acylglycerophosphoethanolamine, n-C16:0) (EC 3.1.1.5), encoded by WP_000487654.1 or BD61_RS04415.
- 2-Acyl-sn-glycero-3-phosphoethanolamine (n-C16:1) + H2O => sn-Glycero-3-phosphoethanolamine + H+ + Hexadecenoate (n-C16:1) in the cytosol. Lysophospholipase L2 (2-acylglycerophosphoethanolamine, n-C16:1) (EC 3.1.1.5), encoded by BD61_RS04415 or WP_000487654.1.
- 2-Acyl-sn-glycero-3-phosphoethanolamine (n-C18:0) + H2O => sn-Glycero-3-phosphoethanolamine + H+ + octadecanoate (n-C18:0) in the cytosol. Lysophospholipase L2 (2-acylglycerophosphoethanolamine, n-C18:0) (EC 3.1.1.5), encoded by BD61_RS04415 or WP_000487654.1.
- 2-Acyl-sn-glycero-3-phosphoethanolamine (n-C18:1) + H2O => sn-Glycero-3-phosphoethanolamine + H+ + octadecenoate (n-C18:1) in the cytosol. Lysophospholipase L2 (2-acylglycerophosphoethanolamine, n-C18:1) (EC 3.1.1.5), encoded by WP_000487654.1 or BD61_RS04415.
- 2-Acyl-sn-glycero-3-phosphoglycerol (n-C12:0) + H2O => laurate + Glycerophosphoglycerol + H+ in the cytosol. Lysophospholipase L2 (2-acylglycerophosphoglycerol, n-C12:0) (EC 3.1.1.5), encoded by WP_000487654.1 or BD61_RS04415.
- 2-Acyl-sn-glycero-3-phosphoglycerol (n-C14:0) + H2O => Glycerophosphoglycerol + H+ + tetradecanoate (n-C14:0) in the cytosol. Lysophospholipase L2 (2-acylglycerophosphoglycerol, n-C14:0) (EC 3.1.1.5), encoded by WP_000487654.1 or BD61_RS04415.
- 2-Acyl-sn-glycero-3-phosphoglycerol (n-C14:1) + H2O => Glycerophosphoglycerol + H+ + tetradecenoate (n-C14:1) in the cytosol. Lysophospholipase L2 (2-acylglycerophosphoglycerol, n-C14:1) (EC 3.1.1.5), encoded by WP_000487654.1 or BD61_RS04415.
- 2-Acyl-sn-glycero-3-phosphoglycerol (n-C16:0) + H2O => Glycerophosphoglycerol + H+ + Hexadecanoate (n-C16:0) in the cytosol. Lysophospholipase L2 (2-acylglycerophosphoglycerol, n-C16:0) (EC 3.1.1.5), encoded by BD61_RS04415 or WP_000487654.1.
- 2-Acyl-sn-glycero-3-phosphoglycerol (n-C16:1) + H2O => Glycerophosphoglycerol + H+ + Hexadecenoate (n-C16:1) in the cytosol. Lysophospholipase L2 (2-acylglycerophosphoglycerol, n-C16:1) (EC 3.1.1.5), encoded by WP_000487654.1 or BD61_RS04415.
- 2-Acyl-sn-glycero-3-phosphoglycerol (n-C18:0) + H2O => Glycerophosphoglycerol + H+ + octadecanoate (n-C18:0) in the cytosol. Lysophospholipase L2 (2-acylglycerophosphoglycerol, n-C18:0) (EC 3.1.1.5), encoded by WP_000487654.1 or BD61_RS04415.
- 2-Acyl-sn-glycero-3-phosphoglycerol (n-C18:1) + H2O => Glycerophosphoglycerol + H+ + octadecenoate (n-C18:1) in the cytosol. Lysophospholipase L2 (2-acylglycerophosphoglycerol, n-C18:1) (EC 3.1.1.5), encoded by BD61_RS04415 or WP_000487654.1.
- H2O + Serine phosphoethanolamine <=> O-phosphonatoethanaminium(1-) + H+ + L-serine in the cytosol. Serine-phosphoethanolamine ethanolaminephosphohydrolase, encoded by BD61_RS08895.
- CTP + O-phosphonatoethanaminium(1-) + H+ => CDP-ethanolamine(1-) + Diphosphate in the cytosol. Phosphoethanolamine Cytidyltransferase (EC 2.7.7.14), encoded by BD61_RS22035.
- 1-alkyl 2-acylglycerol + CDP-ethanolamine(1-) + H+ => 1-alkyl 2-acylglycerol 3-phosphoethanolamine + CMP + H2O in the cytosol. Alkyl Acylglycerol Phosphoethanolamine Transferase, encoded by BD61_RS24995 or WP_000964126.1.
- S-Adenosyl-L-methionine + O-phosphonatoethanaminium(1-) <=> N-methylethanolaminium phosphate(1-) + S-Adenosyl-L-homocysteine + H+ in the cytosol. S-Adenosyl-L-Methionine:Ethanolamine-Phosphate N-Methyltransferase (EC 2.1.1.103), encoded by WP_000139000.1.
- N-methylethanolaminium phosphate(1-) + CTP + H+ <=> CDP-N-methylethanolamine + Diphosphate in the cytosol. CTP:N-methylethanolamine-phosphate cytidylyltransferase, encoded by WP_000246138.1 or BD61_RS10740.